Cardiolipin Biosynthesis CL(18:2(9Z,12Z)/18:2(9Z,12Z)/18:3(9Z,12Z,15Z)/22:0) (SMP0081921, PW082937)

Organism: Arabidopsis thaliana
Category: Metabolite Pathway / Metabolic

Summary:
Cardiolipin (CL) is an important component of the inner mitochondrial membrane, and it is essential for the optimal function of numerous enzymes that are involved in mitochondrial energy metabolism (Wikipedia). Cardiolipin biosynthesis occurs mainly in the mitochondria. All membrane-localized enzymes are coloured dark green in the image. First, dihydroxyacetone phosphate (or glycerone phosphate) from glycolysis is used by the chloroplastic enzyme glycerol-3-phosphate dehydrogenase [NAD(+)] to synthesize sn-glycerol 3-phosphate. Second, the mitochondrial enzyme glycerol-3-phosphate acyltransferase esterifies an acyl-group to the sn-1 position of sn-glycerol 3-phosphate to form 1-acyl-sn-glycerol 3-phosphate (lysophosphatidic acid or LPA). Third, the enzyme 1-acyl-sn-glycerol-3-phosphate acyltransferase converts LPA into phosphatidic acid (PA or 1,2-diacyl-sn-glycerol 3-phosphate) by esterifying an acyl-group to the sn-2 position of the glycerol backbone. PA is then transferred to the inner mitochondrial membrane to continue cardiolipin synthesis. Fourth, magnesium-dependent phosphatidate cytidylyltransferase catalyzes the conversion of PA into CDP-diacylglycerol. Fifth, CDP-diacylglycerol--glycerol-3-phosphate 3-phosphatidyltransferase synthesizes phosphatidylglycerophosphate (PGP). Sixth, phosphatidylglycerophosphatase and protein-tyrosine phosphatase dephosphorylates PGP to form phosphatidylglycerol (PG). Last, cardiolipin synthase catalyzes the synthesis of cardiolipin by transferring a phosphatidyl group from a second CDP-diacylglycerol to PG. It requires a divalent metal cation cofactor.

Proteins:
Cardiolipin synthase (CMP-forming), mitochondrial (CLS, Q93YW7); Phosphatidate cytidylyltransferase 1 (CDS1, O04928); 1-acyl-sn-glycerol-3-phosphate acyltransferase 3 (LPAT3, Q9SYC8); Putative dual specificity protein phosphatase DSP8 (AT2G35680, Q9ZQP1); glycerol-3-phosphate acyltransferase 1 (GPAT1, Q9SHJ5); CDP-diacylglycerol--glycerol-3-phosphate 3-phosphatidyltransferase 1, chloroplastic (PGP1, O80952); Glycerol-3-phosphate dehydrogenase [NAD(+)] 1, chloroplastic (DHAPRD, Q9SCX9)

Metabolites:
CDP-DG(18:2(9Z,12Z)/18:2(9Z,12Z)); CDP-DG(18:3(9Z,12Z,15Z)/22:0); CL(18:2(9Z,12Z)/18:2(9Z,12Z)/18:3(9Z,12Z,15Z)/22:0); Coenzyme A; Cytidine monophosphate; Cytidine triphosphate; Dihydroxyacetone phosphate; Glycerol 3-phosphate; Hydrogen Ion; LPA(18:2(9Z,12Z)/0:0); Linoleoyl-CoA; NAD; NADH; PA(18:2(9Z,12Z)/18:2(9Z,12Z)); PG(18:2(9Z,12Z)/18:2(9Z,12Z)); PGP(18:2(9Z,12Z)/18:2(9Z,12Z)); Phosphate; Pyrophosphate; Water

Reactions and transport:
1. NADH + Dihydroxyacetone phosphate + Hydrogen Ion => NAD + Glycerol 3-phosphate; catalysed by Glycerol-3-phosphate dehydrogenase [NAD(+)], chloroplastic (DHAPRD)
2. Linoleoyl-CoA + Glycerol 3-phosphate => Coenzyme A + LPA(18:2(9Z,12Z)/0:0); catalysed by glycerol-3-phosphate acyltransferase 1 (GPAT1)
3. Linoleoyl-CoA + LPA(18:2(9Z,12Z)/0:0) => Coenzyme A + PA(18:2(9Z,12Z)/18:2(9Z,12Z)); catalysed by 1-acyl-sn-glycerol-3-phosphate acyltransferase 3 (LPAT3)
4. Transport: PA(18:2(9Z,12Z)/18:2(9Z,12Z)) [Mitochondrial Outer Membrane] => PA(18:2(9Z,12Z)/18:2(9Z,12Z)) [Mitochondrial Inner Membrane]
5. Cytidine triphosphate + PA(18:2(9Z,12Z)/18:2(9Z,12Z)) => CDP-DG(18:2(9Z,12Z)/18:2(9Z,12Z)) + Pyrophosphate; catalysed by Phosphatidate cytidylyltransferase 1 (CDS1); EC 2.7.7.41
6. CDP-DG(18:2(9Z,12Z)/18:2(9Z,12Z)) + Glycerol 3-phosphate => Cytidine monophosphate + PGP(18:2(9Z,12Z)/18:2(9Z,12Z)); catalysed by CDP-diacylglycerol--glycerol-3-phosphate 3-phosphatidyltransferase 1, chloroplastic (PGP1); EC 2.7.8.5
7. Water + PGP(18:2(9Z,12Z)/18:2(9Z,12Z)) => Phosphate + PG(18:2(9Z,12Z)/18:2(9Z,12Z)); catalysed by Putative dual specificity protein phosphatase DSP8 (AT2G35680)
8. CDP-DG(18:3(9Z,12Z,15Z)/22:0) + PG(18:2(9Z,12Z)/18:2(9Z,12Z)) => Cytidine monophosphate + CL(18:2(9Z,12Z)/18:2(9Z,12Z)/18:3(9Z,12Z,15Z)/22:0); catalysed by Cardiolipin synthase (CMP-forming), mitochondrial (CLS)

Linked pathways:
Glycolysis via Dihydroxyacetone phosphate

References:
PMID 22409430, PMID 22303259, PMID 9628582, PMID 27862469, PMID 14593172, PMID 12897259, PMID 11130712, PMID 14993207, PMID 9085581, PMID 12068104, PMID 10617197